Pathway: Biosynthesis of amino acids - Pantoea dispersa
KEGG pathway pdip01230
Organism: Pantoea dispersa (Prokaryotes > Bacteria > Enterobacteria > Pantoea)
Genes are placed on KEGG's reference pathway by orthology. The organism may not use every step.
Only part of this genome's gene assignments is listed here.
Class: Pathway map

This map presents a modular architecture of the biosynthesis pathways of twenty amino acids, which may be viewed as consisting of the core part and its extensions. The core part is the KEGG module for conversion of three-carbon compounds from glyceraldehyde-3P to pyruvate, together with the pathways around serine and glycine. This KEGG module is the most conserved one in the KEGG MODULE database and is found in almost all the completely sequenced genomes. The extensions are the pathways containing the reaction modules RM001, RM033, RM032, and RM002 for biosynthesis of branched-chain amino acids (left) and basic amino acids (bottom), and the pathways for biosynthesis of histidine and aromatic amino acids (top right). It is interesting to note that the so-called essential amino acids that cannot be synthesized in human and other organisms generally appear in these extensions. Furthermore, the bottom extension of basic amino acids appears to be most divergent containing multiple pathways for lysine biosynthesis and multiple gene sets for arginine biosynthesis.

Methionine biosynthesis, aspartate => homoserine => methionine (module M00017, complete in this genome):
Step 1: L-Aspartate => 4-Phospho-L-aspartate. ATP + L-Aspartate <=> ADP + 4-Phospho-L-aspartate (R00480, EC 2.7.2.4). Catalysed by aspartate kinase: lysC (KFZ74_18335); bifunctional aspartokinase / homoserine dehydrogenase 1: thrA (KFZ74_03740).
Step 2: 4-Phospho-L-aspartate => L-Aspartate 4-semialdehyde. L-Aspartate 4-semialdehyde + Orthophosphate + NADP+ <=> 4-Phospho-L-aspartate + NADPH + H+ (R02291, EC 1.2.1.11). Catalysed by aspartate-semialdehyde dehydrogenase: asd (KFZ74_18320).
Step 3: L-Aspartate 4-semialdehyde => L-Homoserine. L-Homoserine + NAD+ <=> L-Aspartate 4-semialdehyde + NADH + H+ (R01773, EC 1.1.1.3). Catalysed by bifunctional aspartokinase / homoserine dehydrogenase 1: thrA. Alternatively: L-Homoserine + NADP+ <=> L-Aspartate 4-semialdehyde + NADPH + H+ (R01775, EC 1.1.1.3). Catalysed by bifunctional aspartokinase / homoserine dehydrogenase 1: thrA.
Step 4: L-Homoserine => O-Succinyl-L-homoserine. Succinyl-CoA + L-Homoserine <=> CoA + O-Succinyl-L-homoserine (R01777, EC 2.3.1.46). Catalysed by homoserine O-succinyltransferase/O-acetyltransferase: metA (KFZ74_18395).
Step 5: O-Succinyl-L-homoserine => L-Cystathionine. O-Succinyl-L-homoserine + L-Cysteine <=> L-Cystathionine + Succinate (R03260, EC 2.5.1.48). Catalysed by cystathionine gamma-synthase: metB (KFZ74_00490).
Step 6: From the product of step 3: L-Homoserine => O-Phospho-L-homoserine. ATP + L-Homoserine <=> ADP + O-Phospho-L-homoserine (R01771, EC 2.7.1.39). Catalysed by homoserine kinase: thrB (KFZ74_03745).
Step 7: O-Phospho-L-homoserine => L-Cystathionine. Reaction R13363.
Step 8: L-Cystathionine => L-Homocysteine. L-Cystathionine + H2O <=> L-Homocysteine + Ammonia + Pyruvate (R01286, EC 4.4.1.13). Catalysed by cysteine-S-conjugate beta-lyase: metC (KFZ74_02925).
Step 9: L-Homocysteine => L-Methionine. 5-Methyltetrahydrofolate + L-Homocysteine <=> Tetrahydrofolate + L-Methionine (R00946, EC 2.1.1.13). Catalysed by 5-methyltetrahydrofolate--homocysteine methyltransferase: metH (KFZ74_18370).

Valine/isoleucine biosynthesis, pyruvate => valine / 2-oxobutanoate => isoleucine (module M00019, complete in this genome):
Step 1: Pyruvate => (S)-2-Acetolactate. (S)-2-Acetolactate + CO2 <=> 2 Pyruvate (R00226, EC 2.2.1.6). Catalysed by acetolactate synthase I/II/III large subunit: ilvI (KFZ74_16620); acetolactate synthase I/III small subunit: ilvN (KFZ74_16615); acetolactate synthase II small subunit: ilvM (KFZ74_00635).
Step 2: (S)-2-Acetolactate <=> 3-Hydroxy-3-methyl-2-oxobutanoic acid (R05071, EC 1.1.1.86). Catalysed by ketol-acid reductoisomerase: ilvC (KFZ74_00660).
Step 3: 3-Hydroxy-3-methyl-2-oxobutanoic acid => (R)-2,3-Dihydroxy-3-methylbutanoate. (R)-2,3-Dihydroxy-3-methylbutanoate + NADP+ <=> 3-Hydroxy-3-methyl-2-oxobutanoic acid + NADPH + H+ (R04440, EC 1.1.1.86). Catalysed by ketol-acid reductoisomerase: ilvC.
- Alternative to steps 2-3: (S)-2-Acetolactate => (R)-2,3-Dihydroxy-3-methylbutanoate. (R)-2,3-Dihydroxy-3-methylbutanoate + NADP+ <=> (S)-2-Acetolactate + NADPH + H+ (R04439, EC 1.1.1.86). Catalysed by ketol-acid reductoisomerase: ilvC.
Step 4: (R)-2,3-Dihydroxy-3-methylbutanoate => 3-Methyl-2-oxobutanoic acid. (R)-2,3-Dihydroxy-3-methylbutanoate <=> 3-Methyl-2-oxobutanoic acid + H2O (R04441, EC 4.2.1.9). Catalysed by dihydroxy-acid dehydratase: ilvD (KFZ74_00645).
Step 5: 3-Methyl-2-oxobutanoic acid <=> L-Valine. Reaction R01214.
Step 6: New starting compound: 2-Oxobutanoate => (S)-2-Aceto-2-hydroxybutanoate. Pyruvate + 2-Oxobutanoate <=> (S)-2-Aceto-2-hydroxybutanoate + CO2 (R08648, EC 2.2.1.6). Catalysed by acetolactate synthase I/II/III large subunit: ilvI; acetolactate synthase I/III small subunit: ilvN; acetolactate synthase II small subunit: ilvM.
Step 7: (S)-2-Aceto-2-hydroxybutanoate <=> (R)-3-Hydroxy-3-methyl-2-oxopentanoate (R05069, EC 1.1.1.86). Catalysed by ketol-acid reductoisomerase: ilvC.
Step 8: (R)-3-Hydroxy-3-methyl-2-oxopentanoate => (R)-2,3-Dihydroxy-3-methylpentanoate. (R)-2,3-Dihydroxy-3-methylpentanoate + NADP+ <=> (R)-3-Hydroxy-3-methyl-2-oxopentanoate + NADPH + H+ (R05068, EC 1.1.1.86). Catalysed by ketol-acid reductoisomerase: ilvC.
Step 9: (R)-2,3-Dihydroxy-3-methylpentanoate => (S)-3-Methyl-2-oxopentanoic acid. (R)-2,3-Dihydroxy-3-methylpentanoate <=> (S)-3-Methyl-2-oxopentanoic acid + H2O (R05070, EC 4.2.1.9). Catalysed by dihydroxy-acid dehydratase: ilvD.
Step 10: (S)-3-Methyl-2-oxopentanoic acid <=> L-Isoleucine. Reaction R02199.

Lysine biosynthesis, succinyl-DAP pathway, aspartate => lysine (module M00016, complete in this genome):
Step 1: L-Aspartate => 4-Phospho-L-aspartate. Reaction R00480 (lysC, thrA), as in step 1 of module M00017.
Step 2: 4-Phospho-L-aspartate => L-Aspartate 4-semialdehyde. Reaction R02291 (asd), as in step 2 of module M00017.
Step 3: L-Aspartate 4-semialdehyde => (2S,4S)-4-Hydroxy-2,3,4,5-tetrahydrodipicolinate. Reaction R10147.
Step 4: (2S,4S)-4-Hydroxy-2,3,4,5-tetrahydrodipicolinate => 2,3,4,5-Tetrahydrodipicolinate. 2,3,4,5-Tetrahydrodipicolinate + NAD+ + H2O <=> (2S,4S)-4-Hydroxy-2,3,4,5-tetrahydrodipicolinate + NADH + H+ (R04198, EC 1.17.1.8). Catalysed by 4-hydroxy-tetrahydrodipicolinate reductase: dapB (KFZ74_16750). Alternatively: 2,3,4,5-Tetrahydrodipicolinate + NADP+ + H2O <=> (2S,4S)-4-Hydroxy-2,3,4,5-tetrahydrodipicolinate + NADPH + H+ (R04199, EC 1.17.1.8). Catalysed by 4-hydroxy-tetrahydrodipicolinate reductase: dapB.
Step 5: 2,3,4,5-Tetrahydrodipicolinate => N-Succinyl-2-L-amino-6-oxoheptanedioate. Succinyl-CoA + 2,3,4,5-Tetrahydrodipicolinate + H2O <=> CoA + N-Succinyl-2-L-amino-6-oxoheptanedioate (R04365, EC 2.3.1.117). Catalysed by 2,3,4,5-tetrahydropyridine-2,6-dicarboxylate N-succinyltransferase: dapD (KFZ74_16205).
Step 6: N-Succinyl-2-L-amino-6-oxoheptanedioate => N-Succinyl-LL-2,6-diaminoheptanedioate. N-Succinyl-LL-2,6-diaminoheptanedioate + 2-Oxoglutarate <=> N-Succinyl-2-L-amino-6-oxoheptanedioate + L-Glutamate (R04475, EC 2.6.1.17). Catalysed by acetylornithine/N-succinyldiaminopimelate aminotransferase: KFZ74_01365.
Step 7: N-Succinyl-LL-2,6-diaminoheptanedioate => LL-2,6-Diaminoheptanedioate. Reaction R02734.
Step 8: LL-2,6-Diaminoheptanedioate <=> meso-2,6-Diaminoheptanedioate (R02735, EC 5.1.1.7). Catalysed by diaminopimelate epimerase: dapF (KFZ74_18785).
Step 9: meso-2,6-Diaminoheptanedioate => L-Lysine. meso-2,6-Diaminoheptanedioate <=> L-Lysine + CO2 (R00451, EC 4.1.1.20). Catalysed by diaminopimelate decarboxylase: lysA (KFZ74_04180).

Shikimate pathway, phosphoenolpyruvate + erythrose-4P => chorismate (module M00022, complete in this genome):
Step 1: Phosphoenolpyruvate + D-Erythrose 4-phosphate => 2-Dehydro-3-deoxy-D-arabino-heptonate 7-phosphate. Phosphoenolpyruvate + D-Erythrose 4-phosphate + H2O <=> 2-Dehydro-3-deoxy-D-arabino-heptonate 7-phosphate + Orthophosphate (R01826, EC 2.5.1.54). Catalysed by 3-deoxy-7-phosphoheptulonate synthase: KFZ74_04735.
Step 2: 2-Dehydro-3-deoxy-D-arabino-heptonate 7-phosphate => 3-Dehydroquinate. 2-Dehydro-3-deoxy-D-arabino-heptonate 7-phosphate <=> 3-Dehydroquinate + Orthophosphate (R03083, EC 4.2.3.4). Catalysed by 3-dehydroquinate synthase: aroB (KFZ74_01270).
Step 3: 3-Dehydroquinate => 3-Dehydroshikimate. Reaction R03084.
Step 4: 3-Dehydroshikimate => Shikimate. Shikimate + NADP+ <=> 3-Dehydroshikimate + NADPH + H+ (R02413, EC 1.1.1.25). Catalysed by shikimate dehydrogenase: aroE (KFZ74_01715).
Step 5: Shikimate => Shikimate 3-phosphate. ATP + Shikimate <=> ADP + Shikimate 3-phosphate (R02412, EC 2.7.1.71). Catalysed by shikimate kinase: aroK (KFZ74_01265), aroL (KFZ74_15530).
Step 6: Shikimate 3-phosphate => 5-O-(1-Carboxyvinyl)-3-phosphoshikimate. Phosphoenolpyruvate + Shikimate 3-phosphate <=> Orthophosphate + 5-O-(1-Carboxyvinyl)-3-phosphoshikimate (R03460, EC 2.5.1.19). Catalysed by 3-phosphoshikimate 1-carboxyvinyltransferase: aroA (KFZ74_13185).
Step 7: 5-O-(1-Carboxyvinyl)-3-phosphoshikimate => Chorismate. 5-O-(1-Carboxyvinyl)-3-phosphoshikimate <=> Chorismate + Orthophosphate (R01714, EC 4.2.3.5). Catalysed by chorismate synthase: aroC (KFZ74_06555).

Histidine biosynthesis, PRPP => histidine (module M00026, complete in this genome):
Step 1: 5-Phospho-alpha-D-ribose 1-diphosphate => 1-(5-Phospho-D-ribosyl)-ATP. 1-(5-Phospho-D-ribosyl)-ATP + Diphosphate <=> ATP + 5-Phospho-alpha-D-ribose 1-diphosphate (R01071, EC 2.4.2.17). Catalysed by ATP phosphoribosyltransferase: hisG (KFZ74_07615).
Step 2: 1-(5-Phospho-D-ribosyl)-ATP => Phosphoribosyl-AMP. Reaction R04035.
Step 3: Phosphoribosyl-AMP => 5-(5-Phospho-D-ribosylaminoformimino)-1-(5-phosphoribosyl)-imidazole-4-carboxamide. Reaction R04037.
Step 4: 5-(5-Phospho-D-ribosylaminoformimino)-1-(5-phosphoribosyl)-imidazole-4-carboxamide <=> N-(5'-Phospho-D-1'-ribulosylformimino)-5-amino-1-(5''-phospho-D-ribosyl)-4-imidazolecarboxamide (R04640, EC 5.3.1.16). Catalysed by phosphoribosylformimino-5-aminoimidazole carboxamide ribotide isomerase: hisA (KFZ74_07590).
Step 5: N-(5'-Phospho-D-1'-ribulosylformimino)-5-amino-1-(5''-phospho-D-ribosyl)-4-imidazolecarboxamide => D-erythro-1-(Imidazol-4-yl)glycerol 3-phosphate. N-(5'-Phospho-D-1'-ribulosylformimino)-5-amino-1-(5''-phospho-D-ribosyl)-4-imidazolecarboxamide + L-Glutamine <=> D-erythro-1-(Imidazol-4-yl)glycerol 3-phosphate + 1-(5'-Phosphoribosyl)-5-amino-4-imidazolecarboxamide + L-Glutamate (R04558, EC 4.3.2.10). Catalysed by imidazole glycerol-phosphate synthase subunit HisF: hisF (KFZ74_07585); imidazole glycerol-phosphate synthase subunit HisH: hisH (KFZ74_07595).
Step 6: D-erythro-1-(Imidazol-4-yl)glycerol 3-phosphate => 3-(Imidazol-4-yl)-2-oxopropyl phosphate. D-erythro-1-(Imidazol-4-yl)glycerol 3-phosphate <=> 3-(Imidazol-4-yl)-2-oxopropyl phosphate + H2O (R03457, EC 4.2.1.19). Catalysed by imidazoleglycerol-phosphate dehydratase / histidinol-phosphatase: hisB (KFZ74_07600).
Step 7: 3-(Imidazol-4-yl)-2-oxopropyl phosphate => L-Histidinol phosphate. L-Histidinol phosphate + 2-Oxoglutarate <=> 3-(Imidazol-4-yl)-2-oxopropyl phosphate + L-Glutamate (R03243, EC 2.6.1.9). Catalysed by histidinol-phosphate aminotransferase: hisC (KFZ74_07605).
Step 8: L-Histidinol phosphate => L-Histidinol. L-Histidinol phosphate + H2O <=> L-Histidinol + Orthophosphate (R03013, EC 3.1.3.15). Catalysed by imidazoleglycerol-phosphate dehydratase / histidinol-phosphatase: hisB.
Step 9: L-Histidinol => L-Histidinal. L-Histidinol + NAD+ <=> L-Histidinal + NADH + H+ (R03012, EC 1.1.1.23). Catalysed by histidinol dehydrogenase: hisD (KFZ74_07610).
Step 10: L-Histidinal => L-Histidine. L-Histidinal + H2O + NAD+ <=> L-Histidine + NADH + H+ (R01163, EC 1.1.1.23). Catalysed by histidinol dehydrogenase: hisD.

Glycolysis, core module involving three-carbon compounds (module M00002, complete in this genome):
Step 1: Glycerone phosphate <=> D-Glyceraldehyde 3-phosphate. D-Glyceraldehyde 3-phosphate <=> Glycerone phosphate (R01015, EC 5.3.1.1). Catalysed by triosephosphate isomerase (TIM): KFZ74_10330.
Step 2: D-Glyceraldehyde 3-phosphate <=> 3-Phospho-D-glyceroyl phosphate. D-Glyceraldehyde 3-phosphate + Orthophosphate + NAD+ <=> 3-Phospho-D-glyceroyl phosphate + NADH + H+ (R01061, EC 1.2.1.12). Catalysed by glyceraldehyde 3-phosphate dehydrogenase (phosphorylating): gap (KFZ74_08515), gapA (KFZ74_09715).
Step 3: 3-Phospho-D-glyceroyl phosphate <=> 3-Phospho-D-glycerate. ATP + 3-Phospho-D-glycerate <=> ADP + 3-Phospho-D-glyceroyl phosphate (R01512, EC 2.7.2.3). Catalysed by phosphoglycerate kinase: pgk (KFZ74_03990).
Step 4: 3-Phospho-D-glycerate <=> 2-Phospho-D-glycerate. 2-Phospho-D-glycerate <=> 3-Phospho-D-glycerate (R01518, EC 5.4.2.11). Catalysed by 2,3-bisphosphoglycerate-dependent phosphoglycerate mutase: gpmB (KFZ74_03710).
Step 5: 2-Phospho-D-glycerate <=> Phosphoenolpyruvate. 2-Phospho-D-glycerate <=> Phosphoenolpyruvate + H2O (R00658, EC 4.2.1.11). Catalysed by enolase 1/2/3: eno (KFZ74_04485), eno (KFZ74_14700).
Step 6: Phosphoenolpyruvate => Pyruvate. ATP + Pyruvate <=> ADP + Phosphoenolpyruvate (R00200, EC 2.7.1.40). Catalysed by pyruvate kinase: pyk (KFZ74_09335), pykF (KFZ74_11485).

Ornithine biosynthesis, glutamate => ornithine (module M00028, complete in this genome):
Step 1: L-Glutamate => N-Acetyl-L-glutamate. Acetyl-CoA + L-Glutamate <=> CoA + N-Acetyl-L-glutamate (R00259, EC 2.3.1.1). Catalysed by amino-acid N-acetyltransferase: argA (KFZ74_04320).
Step 2: N-Acetyl-L-glutamate => N-Acetyl-L-glutamate 5-phosphate. ATP + N-Acetyl-L-glutamate <=> ADP + N-Acetyl-L-glutamate 5-phosphate (R02649, EC 2.7.2.8). Catalysed by acetylglutamate kinase: argB (KFZ74_00520).
Step 3: N-Acetyl-L-glutamate 5-phosphate => N-Acetyl-L-glutamate 5-semialdehyde. N-Acetyl-L-glutamate 5-semialdehyde + Orthophosphate + NADP+ <=> N-Acetyl-L-glutamate 5-phosphate + NADPH + H+ (R03443, EC 1.2.1.38). Catalysed by N-acetyl-gamma-glutamyl-phosphate reductase: argC (KFZ74_00515).
Step 4: N-Acetyl-L-glutamate 5-semialdehyde => N-Acetylornithine. N-Acetylornithine + 2-Oxoglutarate <=> N-Acetyl-L-glutamate 5-semialdehyde + L-Glutamate (R02283, EC 2.6.1.11). Catalysed by acetylornithine/N-succinyldiaminopimelate aminotransferase: KFZ74_01365.
Step 5: N-Acetylornithine => L-Ornithine. N-Acetylornithine + H2O <=> Acetate + L-Ornithine (R00669, EC 3.5.1.16). Catalysed by acetylornithine deacetylase: KFZ74_21465.

Pentose phosphate pathway, non-oxidative phase, fructose-6P => ribose-5P (module M00007, complete in this genome):
Step 1: D-Fructose 6-phosphate + D-Glyceraldehyde 3-phosphate <=> D-Erythrose 4-phosphate + D-Xylulose 5-phosphate (R01067, EC 2.2.1.1). Catalysed by transketolase: tkt (KFZ74_03980), tkt (KFZ74_05700).
Step 2: D-Erythrose 4-phosphate + D-Fructose 6-phosphate <=> Sedoheptulose 7-phosphate + D-Glyceraldehyde 3-phosphate. Sedoheptulose 7-phosphate + D-Glyceraldehyde 3-phosphate <=> D-Erythrose 4-phosphate + D-Fructose 6-phosphate (R08575, EC 2.2.1.2). Catalysed by transaldolase: tal (KFZ74_03760), tal (KFZ74_05705).
Step 3: Sedoheptulose 7-phosphate + D-Glyceraldehyde 3-phosphate <=> D-Ribose 5-phosphate + D-Xylulose 5-phosphate (R01641, EC 2.2.1.1). Catalysed by transketolase: tkt.
Step 4: D-Xylulose 5-phosphate <=> D-Ribulose 5-phosphate. D-Ribulose 5-phosphate <=> D-Xylulose 5-phosphate (R01529, EC 5.1.3.1). Catalysed by ribulose-phosphate 3-epimerase: rpe (KFZ74_01285).
Step 5: D-Ribulose 5-phosphate <=> D-Ribose 5-phosphate. D-Ribose 5-phosphate <=> D-Ribulose 5-phosphate (R01056, EC 5.3.1.6). Catalysed by ribose 5-phosphate isomerase A: rpiA (KFZ74_04035).

Phenylalanine biosynthesis, chorismate => phenylpyruvate => phenylalanine (module M00024, complete in this genome):
Step 1: Chorismate <=> Prephenate (R01715, EC 5.4.99.5). Catalysed by chorismate mutase / prephenate dehydratase: pheA (KFZ74_04745); chorismate mutase / prephenate dehydrogenase: tyrA (KFZ74_04740).
Step 2: Prephenate => Phenylpyruvate. Prephenate <=> Phenylpyruvate + H2O + CO2 (R01373, EC 4.2.1.51). Catalysed by chorismate mutase / prephenate dehydratase: pheA.
Step 3: Phenylpyruvate => L-Phenylalanine. L-Phenylalanine + 2-Oxoglutarate <=> Phenylpyruvate + L-Glutamate (R00694, EC 2.6.1.1, 2.6.1.57, 2.6.1.9). Catalysed by aspartate aminotransferase: KFZ74_13090; histidinol-phosphate aminotransferase: hisC; aromatic-amino-acid transaminase: KFZ74_18025.

Tyrosine biosynthesis, chorismate => HPP => tyrosine (module M00025, complete in this genome):
Step 1: Chorismate => Prephenate. Reaction R01715 (pheA, tyrA), as in step 1 of module M00024.
Step 2: Prephenate => 3-(4-Hydroxyphenyl)pyruvate. Prephenate + NAD+ <=> 3-(4-Hydroxyphenyl)pyruvate + CO2 + NADH + H+ (R01728, EC 1.3.1.12). Catalysed by chorismate mutase / prephenate dehydrogenase: tyrA.
Step 3: 3-(4-Hydroxyphenyl)pyruvate => L-Tyrosine. L-Tyrosine + 2-Oxoglutarate <=> 3-(4-Hydroxyphenyl)pyruvate + L-Glutamate (R00734, EC 2.6.1.1, 2.6.1.57, 2.6.1.9). Catalysed by aspartate aminotransferase: KFZ74_13090; histidinol-phosphate aminotransferase: hisC; aromatic-amino-acid transaminase: KFZ74_18025.

Citrate cycle, first carbon oxidation, oxaloacetate => 2-oxoglutarate (module M00010, complete in this genome):
Step 1: Oxaloacetate + Acetyl-CoA => Citrate. Citrate + CoA <=> Acetyl-CoA + H2O + Oxaloacetate (R00351, EC 2.3.3.1). Catalysed by citrate synthase: KFZ74_14185.
Step 2: Citrate => Isocitrate. Citrate <=> cis-Aconitate + H2O (R01325, EC 4.2.1.3). Catalysed by aconitate hydratase 2 / 2-methylisocitrate dehydratase: acnB (KFZ74_16415); aconitate hydratase A / 2-methylisocitrate dehydratase: acnA (KFZ74_10035). Then: Isocitrate <=> cis-Aconitate + H2O (R01900, EC 4.2.1.3). Catalysed by aconitate hydratase 2 / 2-methylisocitrate dehydratase: acnB; aconitate hydratase A / 2-methylisocitrate dehydratase: acnA. Alternatively: Citrate <=> Isocitrate (R01324, EC 4.2.1.3). Catalysed by aconitate hydratase 2 / 2-methylisocitrate dehydratase: acnB; aconitate hydratase A / 2-methylisocitrate dehydratase: acnA.
Step 3: Isocitrate => 2-Oxoglutarate. Isocitrate + NADP+ <=> Oxalosuccinate + NADPH + H+ (R01899, EC 1.1.1.42). Catalysed by isocitrate dehydrogenase: icd (KFZ74_12195). Then: Oxalosuccinate <=> 2-Oxoglutarate + CO2 (R00268, EC 1.1.1.42). Catalysed by isocitrate dehydrogenase: icd. Alternatively: Isocitrate + NADP+ <=> 2-Oxoglutarate + CO2 + NADPH + H+ (R00267, EC 1.1.1.42). Catalysed by isocitrate dehydrogenase: icd.

Proline biosynthesis, glutamate => proline (module M00015, complete in this genome):
Step 1: L-Glutamate => L-Glutamyl 5-phosphate. ATP + L-Glutamate <=> ADP + L-Glutamyl 5-phosphate (R00239, EC 2.7.2.11). Catalysed by glutamate 5-kinase: proB (KFZ74_15805).
Step 2: L-Glutamyl 5-phosphate => L-Glutamate 5-semialdehyde. L-Glutamate 5-semialdehyde + Orthophosphate + NADP+ <=> L-Glutamyl 5-phosphate + NADPH + H+ (R03313, EC 1.2.1.41). Catalysed by glutamate-5-semialdehyde dehydrogenase: proA (KFZ74_15800).
Step 3: L-Glutamate 5-semialdehyde => (S)-1-Pyrroline-5-carboxylate. L-Glutamate 5-semialdehyde <=> (S)-1-Pyrroline-5-carboxylate + H2O (R03314). Non-enzymatic.
Step 4: (S)-1-Pyrroline-5-carboxylate => L-Proline. L-Proline + NADP+ <=> (S)-1-Pyrroline-5-carboxylate + NADPH + H+ (R01251, EC 1.5.1.2). Catalysed by pyrroline-5-carboxylate reductase: proC (KFZ74_15545).

Arginine biosynthesis, glutamate => acetylcitrulline => arginine (module M00845, partly present):
Step 1: L-Glutamate => N-Acetyl-L-glutamate. Reaction R00259 (argA), as in step 1 of module M00028.
Step 2: N-Acetyl-L-glutamate => N-Acetyl-L-glutamate 5-phosphate. Reaction R02649 (argB), as in step 2 of module M00028.
Step 3: N-Acetyl-L-glutamate 5-phosphate => N-Acetyl-L-glutamate 5-semialdehyde. Reaction R03443 (argC), as in step 3 of module M00028.
Step 4: N-Acetyl-L-glutamate 5-semialdehyde => N-Acetylornithine. Reaction R02283 (KFZ74_01365), as in step 4 of module M00028.
Step 5: N-Acetylornithine + Carbamoyl phosphate => N-Acetyl-L-citrulline. Reaction R07245.
Step 6: N-Acetyl-L-citrulline => L-Citrulline. N-Acetyl-L-citrulline + H2O <=> Acetate + L-Citrulline (R09107, EC 3.5.1.16). Catalysed by acetylornithine deacetylase: KFZ74_21465.
Step 7: L-Citrulline + L-Aspartate => N-(L-Arginino)succinate. Reaction R01954.
Step 8: N-(L-Arginino)succinate => L-Arginine + Fumarate. N-(L-Arginino)succinate <=> Fumarate + L-Arginine (R01086, EC 4.3.2.1). Catalysed by argininosuccinate lyase: argH (KFZ74_00530), argH (KFZ74_13700).

Isoleucine biosynthesis, pyruvate => 2-oxobutanoate (module M00535, partly present):
Step 1: Pyruvate => (R)-2-Methylmalate. Reaction R07399.
Step 2: (R)-2-Methylmalate => 2-Methylmaleate. (R)-2-Methylmalate <=> 2-Methylmaleate + H2O (R03896, EC 4.2.1.35). Catalysed by 3-isopropylmalate/(R)-2-methylmalate dehydratase large subunit: leuC (KFZ74_16640), leuC (KFZ74_21270); 3-isopropylmalate/(R)-2-methylmalate dehydratase small subunit: leuD (KFZ74_16645), leuD (KFZ74_21275).
Step 3: 2-Methylmaleate => D-erythro-3-Methylmalate. 2-Methylmaleate + H2O <=> D-erythro-3-Methylmalate (R03898, EC 4.2.1.35). Catalysed by 3-isopropylmalate/(R)-2-methylmalate dehydratase large subunit: leuC; 3-isopropylmalate/(R)-2-methylmalate dehydratase small subunit: leuD.
Step 4: D-erythro-3-Methylmalate => 2-Oxobutanoate. 2-Oxobutanoate + CO2 + NADH + H+ <=> D-erythro-3-Methylmalate + NAD+ (R00994, EC 1.1.1.85). Catalysed by 3-isopropylmalate dehydrogenase: leuB (KFZ74_16635).

Cysteine biosynthesis, methionine => cysteine (module M00609, partly present):
Step 1: L-Methionine => S-Adenosyl-L-methionine. Orthophosphate + Diphosphate + S-Adenosyl-L-methionine <=> ATP + L-Methionine + H2O (R00177, EC 2.5.1.6). Catalysed by S-adenosylmethionine synthetase: metK (KFZ74_03935).
Step 2: S-Adenosyl-L-methionine => S-Adenosyl-L-homocysteine. Reaction R10404.
Step 3: S-Adenosyl-L-homocysteine => S-Ribosyl-L-homocysteine. S-Adenosyl-L-homocysteine + H2O <=> S-Ribosyl-L-homocysteine + Adenine (R00194, EC 3.2.2.9). Catalysed by adenosylhomocysteine nucleosidase: mtnN (KFZ74_16230).
Step 4: S-Ribosyl-L-homocysteine => L-Homocysteine. S-Ribosyl-L-homocysteine <=> (S)-4,5-Dihydroxypentane-2,3-dione + L-Homocysteine (R01291, EC 4.4.1.21). Catalysed by S-ribosylhomocysteine lyase: luxS (KFZ74_04690).
Step 5: L-Homocysteine => L-Cystathionine. Reaction R10305.
Step 6: L-Cystathionine => L-Cysteine. Reaction R01001.

Serine biosynthesis, glycerate-3P => serine (module M00020, partly present):
Step 1: 3-Phospho-D-glycerate <=> 3-Phosphonooxypyruvate. Reaction R01513.
Step 2: 3-Phosphonooxypyruvate <=> O-Phospho-L-serine. O-Phospho-L-serine + 2-Oxoglutarate <=> 3-Phosphonooxypyruvate + L-Glutamate (R04173, EC 2.6.1.52). Catalysed by phosphoserine aminotransferase: serC (KFZ74_13190).
Step 3: O-Phospho-L-serine => L-Serine. O-Phospho-L-serine + H2O <=> L-Serine + Orthophosphate (R00582, EC 3.1.3.3). Catalysed by phosphoserine phosphatase: serB (KFZ74_03630).

Further reactions:
- L-Threonine => 2-Oxobutanoate. L-Threonine <=> 2-Oxobutanoate + Ammonia (R00996, EC 4.3.1.19). Catalysed by threonine dehydratase: ilvA (KFZ74_00650).
- Indoleglycerol phosphate => L-Tryptophan. L-Serine + Indoleglycerol phosphate <=> L-Tryptophan + D-Glyceraldehyde 3-phosphate + H2O (R02722, EC 4.2.1.20). Catalysed by tryptophan synthase alpha chain: trpA (KFZ74_09945).
- Carbamoyl phosphate + L-Ornithine => L-Citrulline. Carbamoyl phosphate + L-Ornithine <=> Orthophosphate + L-Citrulline (R01398, EC 2.1.3.3). Catalysed by ornithine carbamoyltransferase: argF (KFZ74_17125).
- O-Phospho-L-homoserine => L-Threonine. O-Phospho-L-homoserine + H2O <=> L-Threonine + Orthophosphate (R01466, EC 4.2.3.1). Catalysed by threonine synthase: thrC (KFZ74_03750).
- D-Fructose 6-phosphate <=> D-Fructose 1,6-bisphosphate. ATP + D-Fructose 6-phosphate <=> ADP + D-Fructose 1,6-bisphosphate (R00756, EC 2.7.1.11). Catalysed by 6-phosphofructokinase 1: pfkA (KFZ74_19230).
- D-Fructose 1,6-bisphosphate <=> D-Glyceraldehyde 3-phosphate. D-Fructose 1,6-bisphosphate <=> Glycerone phosphate + D-Glyceraldehyde 3-phosphate (R01068, EC 4.1.2.13). Catalysed by fructose-bisphosphate aldolase, class I: fbaB (KFZ74_07285).
- Prephenate => L-Arogenate. Oxaloacetate + L-Arogenate <=> L-Aspartate + Prephenate (R01731, EC 2.6.1.57). Catalysed by aromatic-amino-acid transaminase: KFZ74_18025.
- L-Arogenate => L-Phenylalanine. L-Arogenate <=> L-Phenylalanine + H2O + CO2 (R00691, EC 4.2.1.51). Catalysed by chorismate mutase / prephenate dehydratase: pheA.
- L-Serine => O-Acetyl-L-serine. L-Serine + Acetyl-CoA <=> O-Acetyl-L-serine + CoA (R00586, EC 2.3.1.30). Catalysed by serine O-acetyltransferase: cysE (KFZ74_19260).
- D-Ribose 5-phosphate => 5-Phospho-alpha-D-ribose 1-diphosphate. ATP + D-Ribose 5-phosphate <=> AMP + 5-Phospho-alpha-D-ribose 1-diphosphate (R01049, EC 2.7.6.1). Catalysed by ribose-phosphate pyrophosphokinase: prs (KFZ74_08815).
- 3-Methyl-2-oxobutanoic acid => alpha-Isopropylmalate. alpha-Isopropylmalate + CoA <=> Acetyl-CoA + 3-Methyl-2-oxobutanoic acid + H2O (R01213, EC 2.3.3.13). Catalysed by 2-isopropylmalate synthase: leuA (KFZ74_11040), leuA (KFZ74_16630).
- alpha-Isopropylmalate => (2R,3S)-3-Isopropylmalate. (2R,3S)-3-Isopropylmalate <=> alpha-Isopropylmalate (R10170, EC 4.2.1.33). Catalysed by 3-isopropylmalate/(R)-2-methylmalate dehydratase large subunit: leuC; 3-isopropylmalate/(R)-2-methylmalate dehydratase small subunit: leuD.
- (2R,3S)-3-Isopropylmalate => 4-Methyl-2-oxopentanoate. (2R,3S)-3-Isopropylmalate + NAD+ <=> 4-Methyl-2-oxopentanoate + CO2 + NADH + H+ (R10052, EC 1.1.1.85). Catalysed by 3-isopropylmalate dehydrogenase: leuB.
- L-Aspartate <=> Oxaloacetate. L-Aspartate + 2-Oxoglutarate <=> Oxaloacetate + L-Glutamate (R00355, EC 2.6.1.1). Catalysed by aspartate aminotransferase: KFZ74_13090.
- L-Aspartate => L-Asparagine. ATP + L-Aspartate + L-Glutamine + H2O <=> AMP + Diphosphate + L-Asparagine + L-Glutamate (R00578, EC 6.3.5.4). Catalysed by asparagine synthase (glutamine-hydrolysing): asnB (KFZ74_14315).
- L-Glutamate => L-Glutamine. ATP + L-Glutamate + Ammonia <=> ADP + Orthophosphate + L-Glutamine (R00253, EC 6.3.1.2). Catalysed by glutamine synthetase: glnA (KFZ74_19810).
- L-Threonine <=> Glycine. L-Threonine <=> Glycine + Acetaldehyde (R00751, EC 4.1.2.48). Catalysed by threonine aldolase: ltaE (KFZ74_13300).
- L-Serine => Pyruvate. L-Serine <=> Pyruvate + Ammonia (R00220, EC 4.3.1.19). Catalysed by threonine dehydratase: ilvA.
- (S)-1-Pyrroline-5-carboxylate => L-Proline. L-Proline + NAD+ <=> (S)-1-Pyrroline-5-carboxylate + NADH + H+ (R01248, EC 1.5.1.2). Catalysed by pyrroline-5-carboxylate reductase: proC.
- O-Acetyl-L-serine => S-Sulfo-L-cysteine. O-Acetyl-L-serine + Thiosulfate <=> S-Sulfo-L-cysteine + Acetate (R03132, EC 2.5.1.144). Catalysed by S-sulfo-L-cysteine synthase (O-acetyl-L-serine-dependent): cysM (KFZ74_05760).
- L-Histidinol => L-Histidine. L-Histidinol + 2 NAD+ + H2O <=> L-Histidine + 2 NADH + 2 H+ (R01158, EC 1.1.1.23). Catalysed by histidinol dehydrogenase: hisD.

Modules complete in this genome:
- Valine/isoleucine biosynthesis, pyruvate => valine / 2-oxobutanoate => isoleucine (M00019)
- Cysteine biosynthesis, serine => cysteine (M00021)
- Shikimate pathway, phosphoenolpyruvate + erythrose-4P => chorismate (M00022)
- Tryptophan biosynthesis, chorismate => tryptophan (M00023)
- Phenylalanine biosynthesis, chorismate => phenylpyruvate => phenylalanine (M00024)
- Tyrosine biosynthesis, chorismate => HPP => tyrosine (M00025)
- Histidine biosynthesis, PRPP => histidine (M00026)
- Ornithine biosynthesis, glutamate => ornithine (M00028)
- Citrate cycle, first carbon oxidation, oxaloacetate => 2-oxoglutarate (M00010)
- Glycolysis, core module involving three-carbon compounds (M00002)
- PRPP biosynthesis, ribose-5P => PRPP (M00005)
- Pentose phosphate pathway, non-oxidative phase, fructose-6P => ribose-5P (M00007)
- Proline biosynthesis, glutamate => proline (M00015)
- Lysine biosynthesis, succinyl-DAP pathway, aspartate => lysine (M00016)
- Methionine biosynthesis, aspartate => homoserine => methionine (M00017)
- Threonine biosynthesis, aspartate => homoserine => threonine (M00018)
- Isoleucine biosynthesis, threonine => 2-oxobutanoate => isoleucine (M00570)
- Leucine biosynthesis, 2-oxoisovalerate => 2-oxoisocaproate (M00432)
